One subsystem of Path2Models BMID000000140389, a genome-scale metabolic model of Brucella suis VBI22: 32 reactions and 49 genes.
The model assigns no subsystems; reactions are grouped by the KEGG pathway of their KEGG reaction, so a group may be only a fragment of its pathway. Arrows are two-way because the pipeline did not curate directions.

reaction | equation | compartment | EC | gene rule | PMID
GDP-L-fucose:NADP+ 4-oxidoreductase (3,5-epimerizing) | H(+) + GDP-4-dehydro-6-deoxy-alpha-D-mannose(2-) + NADPH <-> GDP-beta-L-fucose(2-) + NADP(+) | intracellular | 1.1.1.271 | BSVBI22_B0414 | -
UDP-N-acetylmuramate:NADP+ oxidoreductase | H(+) + UDP-N-acetyl-3-O-(1-carboxylatovinyl)-alpha-D-glucosamine + NADPH <-> NADP(+) + UDP-N-acetyl-alpha-D-muramate | intracellular | 1.1.1.158 | BSVBI22_A1423 or MetaCyc_GJTI_1449_MONOMER | -
UDP-N-acetylmuramate:NADP+ oxidoreductase | H(+) + NADH(2-) + UDP-N-acetyl-3-O-(1-carboxylatovinyl)-alpha-D-glucosamine <-> UDP-N-acetyl-alpha-D-muramate + NAD(+) | intracellular | 1.1.1.158 | BSVBI22_A1423 | -
UDP-glucose:NAD+ 6-oxidoreductase | H2O + UDP-D-glucose(2-) + 2 NAD(+) <-> 3 H(+) + 2 NADH(2-) + UDP-alpha-D-glucuronate(3-) | intracellular | 1.1.1.22 | BSVBI22_B0539 or MetaCyc_GJTI_2769_MONOMER | -
GDP-mannose 4,6-hydro-lyase (GDP-4-dehydro-6-deoxy-D-mannose-forming) | H2O + GDP-4-dehydro-6-deoxy-alpha-D-mannose(2-) <-> GDP-alpha-D-mannose | intracellular | 4.2.1.47 | BSVBI22_A0521 or BSVBI22_B0415 or MetaCyc_GJTI_2645_MONOMER or MetaCyc_GJTI_527_MONOMER | -
GTP:alpha-D-mannose-1-phosphate guanylyltransferase | H(+) + GTP + alpha-D-mannose 1-phosphate(2-) <-> diphosphate(3-) + GDP-alpha-D-mannose | intracellular | 2.7.7.13 | BSVBI22_A0534 or BSVBI22_B0343 or MetaCyc_GJTI_2573_MONOMER or MetaCyc_GJTI_540_MONOMER | -
GDP:D-mannose-1-phosphate guanylyltransferase | H(+) + GDP-alpha-D-mannose + phosphate <-> H(+) + GDP(2-) + alpha-D-mannose 1-phosphate(2-) | intracellular | 2.7.7.22 | BSVBI22_A0534 or BSVBI22_B0343 or MetaCyc_GJTI_2573_MONOMER or MetaCyc_GJTI_540_MONOMER | -
D-mannose 6-phosphate 1,6-phosphomutase | alpha-D-mannose 1-phosphate(2-) <-> D-mannopyranose 6-phosphate(2-) | intracellular | 5.4.2.8 | BSVBI22_A0533 or BSVBI22_B0344 or MetaCyc_GJTI_539_MONOMER | -
Protein-N(pai)-phosphohistidine:sugar N(pai)-phosphotransferase | 2 H(+) + D-mannopyranose 6-phosphate(2-) + Protein histidine <-> D-mannopyranose + Protein N(pi)-phospho-L-histidine | intracellular | 2.7.1.69 | BSVBI22_A2090 | -
ATP:D-mannose 6-phosphotransferase | H(+) + D-mannopyranose 6-phosphate(2-) + ADP <-> D-mannopyranose + ATP | intracellular | 2.7.1.1, 2.7.1.7 | BSVBI22_A2090 | -
D-mannose-6-phosphate aldose-ketose-isomerase | beta-D-fructofuranose 6-phosphate(2-) <-> D-mannopyranose 6-phosphate(2-) | intracellular | 5.3.1.8 | BSVBI22_A0535 or MetaCyc_GJTI_2573_MONOMER or MetaCyc_GJTI_540_MONOMER or MetaCyc_GJTI_541_MONOMER | -
UTP:alpha-D-glucose-1-phosphate uridylyltransferase | H(+) + diphosphate(3-) + UDP-D-glucose(2-) <-> H(+) + UTP (3-) + alpha-D-glucose 1-phosphate(2-) | intracellular | 2.7.7.9 | BSVBI22_B0071 or MetaCyc_GJTI_2300_MONOMER | -
alpha-D-Glucose 1-phosphate 1,6-phosphomutase | alpha-D-glucose 6-phosphate(2-) <-> alpha-D-glucose 1-phosphate(2-) | intracellular | 5.4.2.10, 5.4.2.2, 5.4.2.5, 5.4.2.6, 5.4.2.8 | BSVBI22_A0058 or MetaCyc_GJTI_2574_MONOMER or MetaCyc_GJTI_59_MONOMER | -
CTP:alpha-D-glucose-1-phosphate cytidylyltransferase | H(+) + diphosphate(3-) + CDP-D-glucose(2-) <-> H(+) + CTP(3-) + alpha-D-glucose 1-phosphate(2-) | intracellular | 2.7.7.33 | BSVBI22_B0435 | -
UDP-glucose:alpha-D-galactose-1-phosphate uridylyltransferase | alpha-D-galactose 1-phosphate(2-) + UDP-D-glucose(2-) <-> alpha-D-glucose 1-phosphate(2-) + UDP-alpha-D-galactose | intracellular | 2.7.7.12 | - | -
UDP-glucose 4-epimerase | UDP-D-glucose(2-) <-> UDP-alpha-D-galactose | intracellular | 5.1.3.2 | BSVBI22_A0711 or BSVBI22_A1062 or BSVBI22_B0537 or MetaCyc_GJTI_2767_MONOMER or MetaCyc_GJTI_1080_MONOMER | -
UTP:N-acetyl-alpha-D-glucosamine-1-phosphate uridylyltransferase | H(+) + diphosphate(3-) + UDP-N-acetyl-alpha-D-glucosamine(2-) <-> H(+) + UTP (3-) + N-acetyl-alpha-D-glucosamine 1-phosphate(2-) | intracellular | 2.7.7.23 | BSVBI22_B0577 or MetaCyc_GJTI_2808_MONOMER | -
Acetyl-CoA:D-glucosamine-1-phosphate N-acetyltransferase | H(+) + CoA + N-acetyl-alpha-D-glucosamine 1-phosphate(2-) <-> acetyl-CoA(4-) + alpha-D-glucosamine 1-phosphate(1-) | intracellular | 2.3.1.157 | BSVBI22_B0577 or MetaCyc_GJTI_2808_MONOMER | -
acetyl-CoA:D-glucosamine-6-phosphate N-acetyltransferase | H(+) + CoA + N-acetyl-D-glucosamine 6-phosphate <-> acetyl-CoA(4-) + 2-ammonio-2-deoxy-D-glucopyranose 6-phosphate(1-) | intracellular | 2.3.1.4 | BSVBI22_B0902 | -
L-glutamine:D-fructose-6-phosphate isomerase (deaminating) | L-glutamine zwitterion + beta-D-fructofuranose 6-phosphate(2-) <-> 2-ammonio-2-deoxy-D-glucopyranose 6-phosphate(1-) + L-glutamate | intracellular | 2.6.1.16 | BSVBI22_B0576 or BSVBI22_B0903 or MetaCyc_GJTI_2807_MONOMER or MetaCyc_GJTI_3139_MONOMER | -
N-Acetyl-D-glucosamine-6-phosphate amidohydrolase | H2O + N-acetyl-D-glucosamine 6-phosphate <-> acetate + 2-ammonio-2-deoxy-D-glucopyranose 6-phosphate(1-) | intracellular | 3.5.1.25 | BSVBI22_B0902 or MetaCyc_GJTI_3138_MONOMER | -
D-Glucosamine 1-phosphate 1,6-phosphomutase | alpha-D-glucosamine 1-phosphate(1-) <-> 2-ammonio-2-deoxy-D-glucopyranose 6-phosphate(1-) | intracellular | 5.4.2.10, 5.4.2.2 | BSVBI22_A1686 or MetaCyc_GJTI_1723_MONOMER | -
D-glucosamine-6-phosphate aminohydrolase (ketol isomerizing) | H2O + 2-ammonio-2-deoxy-D-glucopyranose 6-phosphate(1-) <-> NH4(+) + beta-D-fructofuranose 6-phosphate(2-) | intracellular | 3.5.99.6 | BSVBI22_B0576 or BSVBI22_B0903 | -
alpha-D-Glucose 6-phosphate ketol-isomerase | beta-D-fructofuranose 6-phosphate(2-) <-> alpha-D-glucose 6-phosphate(2-) | intracellular | 5.3.1.9 | BSVBI22_A0286 or MetaCyc_GJTI_291_MONOMER | -
ATP:alpha-D-glucose 6-phosphotransferase | H(+) + alpha-D-glucose 6-phosphate(2-) + ADP <-> ATP + alpha-D-glucose | intracellular | 2.7.1.1, 2.7.1.2 | BSVBI22_B1040 | -
Polyphosphate:D-glucose 6-phosphotransferase | an oligophosphate + alpha-D-glucose <-> an oligophosphate + alpha-D-glucose 6-phosphate(2-) | intracellular | 2.7.1.63 | BSVBI22_B1040 | -
ATP:D-fructose 6-phosphotransferase | H(+) + ADP + beta-D-fructofuranose 6-phosphate(2-) <-> beta-D-fructofuranose + ATP | intracellular | 2.7.1.1, 2.7.1.4 | BSVBI22_A0115 | -
Phosphoenolpyruvate:UDP-N-acetyl-D-glucosamine 1-carboxyvinyl-transferase | UDP-N-acetyl-alpha-D-glucosamine(2-) + phosphoenolpyruvate <-> UDP-N-acetyl-3-O-(1-carboxylatovinyl)-alpha-D-glucosamine + phosphate | intracellular | 2.5.1.7 | BSVBI22_A0255 or MetaCyc_GJTI_258_MONOMER | -
N-Acetyl-D-glucosamine 6-phosphate 2-epimerase | N-acetyl-D-glucosamine 6-phosphate <-> N-acetyl-D-mannosamine-6-phosphate | intracellular | 5.1.3.9 | BSVBI22_B0407 | -
ATP:N-acyl-D-mannosamine 6-phosphotransferase | H(+) + N-acetyl-D-mannosamine-6-phosphate + ADP <-> ATP + N-acetyl-alpha-D-mannosamine | intracellular | 2.7.1.59, 2.7.1.60 | BSVBI22_B0407 | -
chitobiose N-acetylglucosaminohydrolase | N,N'-diacetylchitobiose + H2O <-> 2 N-acetyl-D-glucosamine | intracellular | 3.2.1.52 | BSVBI22_A0875 or MetaCyc_GJTI_887_MONOMER | -
N-acetylmuramate 6-phosphate hydro-lyase (N-acetyl-D-glucosamine 6-phosphate forming) | (R)-lactate + N-acetyl-D-glucosamine 6-phosphate <-> N-acetyl-beta-muramate 6-phosphate + H2O | intracellular | 4.2.1.126 | - | -

Subsystem: Amino sugar and nucleotide sugar metabolism